A KEGG organism pathway
Organism: Flavobacterium gilvum (Prokaryotes > Bacteria > Bacteroidota > Flavobacterium)
Projected from a reference pathway through KEGG orthologs, so not all of it need apply to this organism.

Reaction sequence 1:
1) ADP => dADP. dADP + Thioredoxin disulfide + H2O <=> Thioredoxin + ADP (R02017, EC 1.17.4.1). Catalysed by ribonucleoside-diphosphate reductase alpha chain: EM308_05930; ribonucleoside-diphosphate reductase beta chain: EM308_05925.
2) dADP <=> dATP. ATP + dADP <=> ADP + dATP (R01137, EC 2.7.4.6). Catalysed by nucleoside-diphosphate kinase: EM308_16655.
3) New starting compound: GDP => dGDP. dGDP + Thioredoxin disulfide + H2O <=> GDP + Thioredoxin (R02019, EC 1.17.4.1). Catalysed by ribonucleoside-diphosphate reductase alpha chain: EM308_05930; ribonucleoside-diphosphate reductase beta chain: EM308_05925.
4) dGDP <=> dGTP. ATP + dGDP <=> ADP + dGTP (R01857, EC 2.7.4.6). Catalysed by nucleoside-diphosphate kinase: EM308_16655.
5) New starting compound: CDP => dCDP. dCDP + Thioredoxin disulfide + H2O <=> Thioredoxin + CDP (R02024, EC 1.17.4.1). Catalysed by ribonucleoside-diphosphate reductase alpha chain: EM308_05930; ribonucleoside-diphosphate reductase beta chain: EM308_05925.
6) dCDP <=> dCTP. ATP + dCDP <=> ADP + dCTP (R02326, EC 2.7.4.6). Catalysed by nucleoside-diphosphate kinase: EM308_16655.
7) New starting compound: UDP <=> dUDP. dUDP + Thioredoxin disulfide + H2O <=> Thioredoxin + UDP (R02018, EC 1.17.4.1). Catalysed by ribonucleoside-diphosphate reductase alpha chain: EM308_05930; ribonucleoside-diphosphate reductase beta chain: EM308_05925.
8) dUDP <=> dUTP. ATP + dUDP <=> ADP + dUTP (R02331, EC 2.7.4.6). Catalysed by nucleoside-diphosphate kinase: EM308_16655.

Reaction sequence 2:
1) IMP => Xanthosine 5'-phosphate. IMP + NAD+ + H2O <=> Xanthosine 5'-phosphate + NADH + H+ (R01130, EC 1.1.1.205). Catalysed by IMP dehydrogenase: EM308_17460.
2) Xanthosine 5'-phosphate => GMP. ATP + Xanthosine 5'-phosphate + Ammonia <=> AMP + Diphosphate + GMP (R01230, EC 6.3.5.2). Catalysed by GMP synthase (glutamine-hydrolysing): EM308_09065. Alternatively: ATP + Xanthosine 5'-phosphate + L-Glutamine + H2O <=> AMP + Diphosphate + GMP + L-Glutamate (R01231, EC 6.3.5.2). Catalysed by GMP synthase (glutamine-hydrolysing): EM308_09065.
3) GMP <=> GDP. ATP + GMP <=> ADP + GDP (R00332, EC 2.7.4.8). Catalysed by guanylate kinase: EM308_03375.
4) GDP <=> GTP. ATP + GDP <=> ADP + GTP (R00330, EC 2.7.4.6). Catalysed by nucleoside-diphosphate kinase: EM308_16655.

Reaction sequence 3:
1) UMP <=> UDP. ATP + UMP <=> ADP + UDP (R00158, EC 2.7.4.22). Catalysed by uridylate kinase: EM308_05660.
2) UDP <=> UTP. ATP + UDP <=> ADP + UTP (R00156, EC 2.7.4.6). Catalysed by nucleoside-diphosphate kinase: EM308_16655.
3) UTP => CTP. ATP + UTP + Ammonia <=> ADP + Orthophosphate + CTP (R00571, EC 6.3.4.2). Catalysed by CTP synthase: EM308_09095. Alternatively: ATP + UTP + L-Glutamine + H2O <=> ADP + Orthophosphate + CTP + L-Glutamate (R00573, EC 6.3.4.2). Catalysed by CTP synthase: EM308_09095.
4) CTP <=> CDP. ATP + CDP <=> ADP + CTP (R00570, EC 2.7.4.6). Catalysed by nucleoside-diphosphate kinase: EM308_16655.

Reaction sequence 4:
1) IMP => N6-(1,2-Dicarboxyethyl)-AMP. GTP + IMP + L-Aspartate <=> GDP + Orthophosphate + N6-(1,2-Dicarboxyethyl)-AMP (R01135, EC 6.3.4.4). Catalysed by adenylosuccinate synthase: EM308_08650.
2) N6-(1,2-Dicarboxyethyl)-AMP => AMP. N6-(1,2-Dicarboxyethyl)-AMP <=> Fumarate + AMP (R01083, EC 4.3.2.2). Catalysed by adenylosuccinate lyase: EM308_17450.
3) AMP <=> ADP. ATP + AMP <=> 2 ADP (R00127, EC 2.7.4.3). Catalysed by adenylate kinase: EM308_01185.
4) ADP <=> ATP. ATP + NDP <=> ADP + Nucleoside triphosphate (R00331, EC 2.7.4.6). Catalysed by nucleoside-diphosphate kinase: EM308_16655.

Reaction sequence 5 (genes listed for only part of it):
1) UDP <=> dUDP. Reaction R02018 (EM308_05930, EM308_05925), as in step 7 of reaction sequence 1.
2) dUDP <=> dUTP. Reaction R02331 (EM308_16655), as in step 8 of reaction sequence 1.
3) dUTP => dUMP. dUTP + H2O <=> dUMP + Diphosphate (R02100, EC 3.6.1.23). Catalysed by dUTP diphosphatase: EM308_03695.
4) dUMP => dTMP. dUMP + 5,10-Methylenetetrahydrofolate <=> Dihydrofolate + dTMP (R02101, EC 2.1.1.45). Catalysed by thymidylate synthase: EM308_01965, EM308_04165, EM308_08480.
5) dTMP => dTDP. Reaction R02094. No gene is listed for this step.
6) dTDP <=> dTTP. ATP + dTDP <=> ADP + dTTP (R02093, EC 2.7.4.6). Catalysed by nucleoside-diphosphate kinase: EM308_16655.

Reaction sequence 6 (genes listed for only part of it):
1) AMP => IMP. Reaction R00181. No gene is listed for this step.
2) IMP => Inosine. IMP + H2O <=> Inosine + Orthophosphate (R01126, EC 3.1.3.5). Catalysed by 5'-nucleotidase: EM308_14985; 5'/3'-nucleotidase: EM308_02030.
3) From the substrate of step 1: AMP => Adenosine. AMP + H2O <=> Adenosine + Orthophosphate (R00183, EC 3.1.3.5). Catalysed by 5'-nucleotidase: EM308_14985; 5'/3'-nucleotidase: EM308_02030.
4) Adenosine => Inosine. Adenosine + H2O <=> Inosine + Ammonia (R01560, EC 3.5.4.4). Catalysed by adenosine deaminase: EM308_16055.
5) Inosine <=> Hypoxanthine. Inosine + Orthophosphate <=> Hypoxanthine + alpha-D-Ribose 1-phosphate (R01863, EC 2.4.2.1). Catalysed by purine-nucleoside phosphorylase: EM308_00165.
6) Hypoxanthine => Xanthine. Reaction R01768 or R01769. No gene is listed for this step.
7) Xanthine => Urate. Reaction R02103 or R02107. No gene is listed for this step.

Reaction sequence 7 (genes listed for only part of it):
1) GMP => Guanosine. GMP + H2O <=> Guanosine + Orthophosphate (R01227, EC 3.1.3.5). Catalysed by 5'-nucleotidase: EM308_14985; 5'/3'-nucleotidase: EM308_02030.
2) Guanosine <=> Guanine. Guanosine + Orthophosphate <=> Guanine + alpha-D-Ribose 1-phosphate (R02147, EC 2.4.2.1). Catalysed by purine-nucleoside phosphorylase: EM308_00165.
3) Guanine => Xanthine. Reaction R01676. No gene is listed for this step.
4) Xanthine => Urate. Reaction R02103 or R02107. No gene is listed for this step.

Further reactions:
* Adenine <=> AMP. AMP + Diphosphate <=> Adenine + 5-Phospho-alpha-D-ribose 1-diphosphate (R00190, EC 2.4.2.7). Catalysed by adenine phosphoribosyltransferase: EM308_13015.
* Hypoxanthine => IMP. IMP + Diphosphate <=> Hypoxanthine + 5-Phospho-alpha-D-ribose 1-diphosphate (R01132, EC 2.4.2.8). Catalysed by hypoxanthine phosphoribosyltransferase: EM308_01190.
* GMP => IMP. IMP + Ammonia + NADP+ <=> GMP + NADPH + H+ (R01134, EC 1.7.1.7). Catalysed by GMP reductase: EM308_13570.
* dGTP => Deoxyguanosine. dGTP + H2O <=> Deoxyguanosine + Triphosphate (R01856, EC 3.1.5.1). Catalysed by dGTPase: EM308_05940.
* dGMP => Deoxyguanosine. dGMP + H2O <=> Deoxyguanosine + Orthophosphate (R01968, EC 3.1.3.5). Catalysed by 5'-nucleotidase: EM308_14985; 5'/3'-nucleotidase: EM308_02030.
* Deoxyguanosine <=> Guanine. Deoxyguanosine + Orthophosphate <=> Guanine + 2-Deoxy-D-ribose 1-phosphate (R01969, EC 2.4.2.1). Catalysed by purine-nucleoside phosphorylase: EM308_00165.
* Guanine => GMP. GMP + Diphosphate <=> Guanine + 5-Phospho-alpha-D-ribose 1-diphosphate (R01229, EC 2.4.2.8). Catalysed by hypoxanthine phosphoribosyltransferase: EM308_01190.
* dGMP <=> dGDP. ATP + dGMP <=> ADP + dGDP (R02090, EC 2.7.4.8). Catalysed by guanylate kinase: EM308_03375.
* Uracil => UMP. UMP + Diphosphate <=> Uracil + 5-Phospho-alpha-D-ribose 1-diphosphate (R00966, EC 2.4.2.9). Catalysed by uracil phosphoribosyltransferase: EM308_03795; pyrimidine operon attenuation protein / uracil phosphoribosyltransferase: EM308_12530, EM308_17255.
* UMP => Uridine. UMP + H2O <=> Uridine + Orthophosphate (R00963, EC 3.1.3.5). Catalysed by 5'-nucleotidase: EM308_14985; 5'/3'-nucleotidase: EM308_02030.
* Uridine => UMP. ATP + Uridine <=> ADP + UMP (R00964, EC 2.7.1.48). Catalysed by uridine kinase: EM308_08195.
* Uridine => UMP. GTP + Uridine <=> GDP + UMP (R00968, EC 2.7.1.48). Catalysed by uridine kinase: EM308_08195.
* Uridine <=> Uracil. Uridine + Orthophosphate <=> Uracil + alpha-D-Ribose 1-phosphate (R01876, EC 2.4.2.3). Catalysed by uridine phosphorylase: EM308_11830.
* CMP => Cytidine. CMP + H2O <=> Cytidine + Orthophosphate (R00511, EC 3.1.3.5). Catalysed by 5'-nucleotidase: EM308_14985; 5'/3'-nucleotidase: EM308_02030.
* Cytidine => CMP. ATP + Cytidine <=> ADP + CMP (R00513, EC 2.7.1.48). Catalysed by uridine kinase: EM308_08195.
* CMP <=> CDP. ATP + CMP <=> ADP + CDP (R00512, EC 2.7.4.25). Catalysed by CMP/dCMP kinase: EM308_12090.
* Cytidine => CMP. GTP + Cytidine <=> GDP + CMP (R00517, EC 2.7.1.48). Catalysed by uridine kinase: EM308_08195.
* Cytidine => Uridine. Cytidine + H2O <=> Uridine + Ammonia (R01878, EC 3.5.4.5). Catalysed by cytidine deaminase: EM308_01565.
* dCMP => dUMP. dCMP + H2O <=> dUMP + Ammonia (R01663, EC 3.5.4.12). Catalysed by dCMP deaminase: EM308_05895.
* dUMP => Deoxyuridine. dUMP + H2O <=> Deoxyuridine + Orthophosphate (R02102, EC 3.1.3.5). Catalysed by 5'-nucleotidase: EM308_14985; 5'/3'-nucleotidase: EM308_02030.
* Deoxyuridine => dUMP. ATP + Deoxyuridine <=> ADP + dUMP (R02099, EC 2.7.1.21). Catalysed by thymidine kinase: EM308_02825.
* dCMP => Deoxycytidine. dCMP + H2O <=> Deoxycytidine + Orthophosphate (R01664, EC 3.1.3.5). Catalysed by 5'-nucleotidase: EM308_14985; 5'/3'-nucleotidase: EM308_02030.
* Deoxycytidine => dCMP. ATP + Deoxycytidine <=> ADP + dCMP (R01666, EC 2.7.1.74). Catalysed by deoxyadenosine/deoxycytidine kinase: EM308_02020.
* dCMP <=> dCDP. ATP + dCMP <=> ADP + dCDP (R01665, EC 2.7.4.25). Catalysed by CMP/dCMP kinase: EM308_12090.
* Deoxycytidine => Deoxyuridine. Deoxycytidine + H2O <=> Deoxyuridine + Ammonia (R02485, EC 3.5.4.5). Catalysed by cytidine deaminase: EM308_01565.
* dTMP => Thymidine. dTMP + H2O <=> Thymidine + Orthophosphate (R01569, EC 3.1.3.5). Catalysed by 5'-nucleotidase: EM308_14985; 5'/3'-nucleotidase: EM308_02030.
* Thymidine => dTMP. ATP + Thymidine <=> ADP + dTMP (R01567, EC 2.7.1.21). Catalysed by thymidine kinase: EM308_02825.
* dTTP => dTMP. dTTP + H2O <=> dTMP + Diphosphate (R11323, EC 3.6.1.-). Catalysed by nucleoside triphosphate pyrophosphatase: EM308_12950.
* Adenosine <=> Adenine. Adenosine + Orthophosphate <=> Adenine + alpha-D-Ribose 1-phosphate (R01561, EC 2.4.2.1). Catalysed by purine-nucleoside phosphorylase: EM308_00165.
* Xanthine => Xanthosine 5'-phosphate. Xanthosine 5'-phosphate + Diphosphate <=> Xanthine + 5-Phospho-alpha-D-ribose 1-diphosphate (R02142, EC 2.4.2.8). Catalysed by hypoxanthine phosphoribosyltransferase: EM308_01190.
* Xanthosine 5'-phosphate => Xanthosine. Xanthosine 5'-phosphate + H2O <=> Xanthosine + Orthophosphate (R02719, EC 3.1.3.5). Catalysed by 5'-nucleotidase: EM308_14985; 5'/3'-nucleotidase: EM308_02030.
* Xanthosine <=> Xanthine. Xanthosine + Orthophosphate <=> Xanthine + alpha-D-Ribose 1-phosphate (R02297, EC 2.4.2.1). Catalysed by purine-nucleoside phosphorylase: EM308_00165.
* ATP => dATP. ATP + Formate <=> dATP + CO2 + H2O (R11634, EC 1.1.98.6). Catalysed by ribonucleoside-triphosphate reductase (formate): EM308_07860.
* GTP => dGTP. GTP + Formate <=> dGTP + CO2 + H2O (R11633, EC 1.1.98.6). Catalysed by ribonucleoside-triphosphate reductase (formate): EM308_07860.
* UTP => UMP. UTP + H2O <=> UMP + Diphosphate (R00662, EC 3.6.1.-). Catalysed by nucleoside triphosphate pyrophosphatase: EM308_12950.
* UTP => dUTP. UTP + Formate <=> dUTP + CO2 + H2O (R11635, EC 1.1.98.6). Catalysed by ribonucleoside-triphosphate reductase (formate): EM308_07860.
* CTP => CMP. CTP + H2O <=> CMP + Diphosphate (R00515, EC 3.6.1.-). Catalysed by nucleoside triphosphate pyrophosphatase: EM308_12950.
* CTP => dCTP. CTP + Formate <=> dCTP + CO2 + H2O (R11636, EC 1.1.98.6). Catalysed by ribonucleoside-triphosphate reductase (formate): EM308_07860.
* XTP => Xanthosine 5'-phosphate. XTP + H2O <=> Xanthosine 5'-phosphate + Diphosphate (R02720, EC 3.6.1.66). Catalysed by XTP/dITP diphosphohydrolase: EM308_09370.
* dIDP <=> dITP. ATP + dIDP <=> ADP + dITP (R03530, EC 2.7.4.6). Catalysed by nucleoside-diphosphate kinase: EM308_16655.
* dITP => 2'-Deoxyinosine 5'-phosphate. dITP + H2O <=> 2'-Deoxyinosine 5'-phosphate + Diphosphate (R03531, EC 3.6.1.66). Catalysed by XTP/dITP diphosphohydrolase: EM308_09370.
* 2'-Deoxyinosine 5'-phosphate => Deoxyinosine. 2'-Deoxyinosine 5'-phosphate + H2O <=> Deoxyinosine + Orthophosphate (R12958, EC 3.1.3.5). Catalysed by 5'-nucleotidase: EM308_14985; 5'/3'-nucleotidase: EM308_02030.
* Deoxyinosine <=> Hypoxanthine. Deoxyinosine + Orthophosphate <=> Hypoxanthine + 2-Deoxy-D-ribose 1-phosphate (R02748, EC 2.4.2.1). Catalysed by purine-nucleoside phosphorylase: EM308_00165.
* IDP <=> ITP. ATP + IDP <=> ADP + ITP (R00722, EC 2.7.4.6). Catalysed by nucleoside-diphosphate kinase: EM308_16655.
* dAMP <=> dADP. ATP + dAMP <=> ADP + dADP (R01547, EC 2.7.4.3). Catalysed by adenylate kinase: EM308_01185.
* dAMP => Deoxyadenosine. dAMP + H2O <=> Deoxyadenosine + Orthophosphate (R02088, EC 3.1.3.5). Catalysed by 5'-nucleotidase: EM308_14985; 5'/3'-nucleotidase: EM308_02030.
* Deoxyadenosine => dAMP. ATP + Deoxyadenosine <=> ADP + dAMP (R02089, EC 2.7.1.76). Catalysed by deoxyadenosine/deoxycytidine kinase: EM308_02020.
* Deoxyadenosine => Deoxyinosine. Deoxyadenosine + H2O <=> Deoxyinosine + Ammonia (R02556, EC 3.5.4.4). Catalysed by adenosine deaminase: EM308_16055.
* Deoxyadenosine <=> Adenine. Deoxyadenosine + Orthophosphate <=> Adenine + 2-Deoxy-D-ribose 1-phosphate (R02557, EC 2.4.2.1). Catalysed by purine-nucleoside phosphorylase: EM308_00165.

Name of this pathway: Nucleotide metabolism - Flavobacterium gilvum
KEGG pathway fgl01232
Class: Pathway map

Modules complete in this genome:
* Adenine ribonucleotide biosynthesis, IMP => ADP,ATP (M00049)
* Guanine ribonucleotide biosynthesis, IMP => GDP,GTP (M00050)
* Pyrimidine ribonucleotide biosynthesis, UMP => UDP/UTP,CDP/CTP (M00052)
* Deoxyribonucleotide biosynthesis, ADP/GDP/CDP/UDP => dATP/dGTP/dCTP/dUTP (M00053)
